P3_B4 (Mvgnu/glyclact): Pyruvate metabolism
Organism: an organism or community that the file does not name
17 reactions and 17 genes.
The model file names no subsystems; reactions are grouped by the subsystem or pathway that their identifiers have in BiGG, VMH, KEGG or MetaCyc, so a group may be only a fragment of its pathway.

- Acetate + ATP ⇌ Acetyl-adenylate + Diphosphate in the cytosol. AADb, encoded by IMMFLOJA_03326.
- Acetyl-adenylate + Coenzyme A ⇌ Acetyl-CoA + AMP in the cytosol. AADa, encoded by IMMFLOJA_03326.
- Acetaldehyde + Coenzyme A + Nicotinamide adenine dinucleotide ⇌ Acetyl-CoA + H+ + Nicotinamide adenine dinucleotide - reduced in the cytosol. Acetaldehyde dehydrogenase (acetylating) (EC 1.2.1.10), encoded by IMMFLOJA_01701.
- Acetyl-CoA + Phosphate ⇌ Acetyl phosphate + Coenzyme A in the cytosol. Phosphotransacetylase (EC 2.3.1.8), encoded by IMMFLOJA_03192.
- Acetate + ATP ⇌ Acetyl phosphate + ADP in the cytosol. Acetate kinase (EC 2.7.2.1, 2.7.2.15), encoded by IMMFLOJA_01965.
- Acetate + ATP + Coenzyme A → Acetyl-CoA + AMP + Diphosphate in the cytosol. Acetyl-CoA synthetase (EC 6.2.1.1), encoded by IMMFLOJA_01991 or IMMFLOJA_03326.
- Acetol cytosol + H+ + Nicotinamide adenine dinucleotide phosphate - reduced → (S)-Propane-1,2-diol + Nicotinamide adenine dinucleotide phosphate in the cytosol. Aldose reductase (acetol), no gene assigned.
- D-Lactate + Nicotinamide adenine dinucleotide ⇌ H+ + Nicotinamide adenine dinucleotide - reduced + Pyruvate in the cytosol. D-lactate dehydrogenase (EC 1.1.1.28), encoded by IMMFLOJA_01121.
- Coenzyme A + Pyruvate → Acetyl-CoA + Formate in the cytosol. Pyruvate formate lyase (EC 2.3.1.54), encoded by IMMFLOJA_03804 or (IMMFLOJA_03803 and IMMFLOJA_03804).
- Coenzyme A + Flavodoxin (oxidized) - obsolete + H+ + Pyruvate → Acetyl-CoA + CO2 + Flavodoxin (reduced) - obsolete in the cytosol. Pyruvate flavodoxin oxidoreductase (EC 1.2.7.-, 1.2.7.1), encoded by IMMFLOJA_01186.
- H+ + Pyruvate → Acetaldehyde + CO2 in the cytosol. Pyruvate decarboxylase (EC 4.1.1.1), encoded by IMMFLOJA_03410 or IMMFLOJA_03411.
- Acetaldehyde + H+ + Nicotinamide adenine dinucleotide - reduced ⇌ Ethanol + Nicotinamide adenine dinucleotide in the cytosol. Alcohol dehydrogenase  reverse rxn  acetaldehyde   ethanol (EC 1.1.1.1, 1.1.1.71), encoded by IMMFLOJA_02209 or IMMFLOJA_04452.
- Ethanol + Nicotinamide adenine dinucleotide ⇌ Acetaldehyde + H+ + Nicotinamide adenine dinucleotide - reduced in the cytosol. Alcohol dehydrogenase (ethanol) (EC 1.1.1.1, 1.1.1.71), encoded by IMMFLOJA_02209.
- ATP [cytosol] + H2O [cytosol] + Sodium [cytosol] → ADP [cytosol] + H+ [cytosol] + Sodium [extracellular space] + Phosphate [cytosol]. Sodium transport out via ABC system (EC 3.6.3.15, 3.6.3.7), encoded by IMMFLOJA_01311.
- H+ + Oxaloacetate → CO2 + Pyruvate in the cytosol. Oxaloacetate decarboxylase (EC 1.1.1.38, 1.1.1.40, 4.1.1.3), encoded by IMMFLOJA_02805.
- H+ [cytosol] + 2 Sodium [cytosol] + Oxaloacetate [cytosol] → CO2 [cytosol] + 2 Sodium [periplasm] + Pyruvate [cytosol]. Oxaloacetate decarboxylase sodium pump, encoded by IMMFLOJA_03330.
- H2O + Methylglyoxal + Nicotinamide adenine dinucleotide → 2 H+ + Nicotinamide adenine dinucleotide - reduced + Pyruvate in the cytosol. PANO, encoded by IMMFLOJA_00069.